Metabolic pathways - Bacillus sp. Pc3 (part 4 of 7)
KEGG pathway bacp01100
Organism: Bacillus sp. Pc3 (Prokaryotes > Bacteria > Bacilli > Bacillus)
Derived from the reference map by orthology, which does not show that the pathway is active here.
Only part of this genome's gene assignments is listed here.

## Thiamine biosynthesis, prokaryotes, AIR (+ DXP/glycine) => TMP/TPP (module M00895, partly present)
(1) Sulfur-carrier protein <=> Adenylyl-[sulfur-carrier protein]. Sulfur-carrier protein + ATP <=> Adenylyl-[sulfur-carrier protein] + Diphosphate (R07459, EC 2.7.7.73). Catalysed by sulfur carrier protein ThiS adenylyltransferase: SB24_04015.
(2) Adenylyl-[sulfur-carrier protein] <=> Thiocarboxy-[sulfur-carrier protein]. [Enzyme]-S-sulfanylcysteine + Adenylyl-[sulfur-carrier protein] + Reduced acceptor <=> AMP + Thiocarboxy-[sulfur-carrier protein] + [Enzyme]-cysteine + Acceptor (R07461, EC 2.8.1.4). Catalysed by tRNA uracil 4-sulfurtransferase: SB24_15410.
(3) New starting compound: Glycine <=> Iminoglycine. Glycine + Oxygen <=> Iminoglycine + Hydrogen peroxide (R07463, EC 1.4.3.19). Catalysed by glycine oxidase: SB24_04030.
(4) 1-Deoxy-D-xylulose 5-phosphate + Iminoglycine + Thiocarboxy-[sulfur-carrier protein] <=> 2-[(2R,5Z)-2-Carboxy-4-methylthiazol-5(2H)-ylidene]ethyl phosphate. 1-Deoxy-D-xylulose 5-phosphate + Iminoglycine + Thiocarboxy-[sulfur-carrier protein] <=> 2-[(2R,5Z)-2-Carboxy-4-methylthiazol-5(2H)-ylidene]ethyl phosphate + Sulfur-carrier protein + 2 H2O (R10247, EC 2.8.1.10). Catalysed by thiazole synthase: SB24_04020.
(5) 2-[(2R,5Z)-2-Carboxy-4-methylthiazol-5(2H)-ylidene]ethyl phosphate <=> 2-(2-Carboxy-4-methylthiazol-5-yl)ethyl phosphate (R09977, EC 5.3.99.10). Catalysed by thiazole tautomerase (transcriptional regulator TenI): SB24_04035.
(6) New starting compound: Aminoimidazole ribotide <=> 4-Amino-2-methyl-5-(phosphooxymethyl)pyrimidine. Aminoimidazole ribotide + S-Adenosyl-L-methionine <=> 4-Amino-2-methyl-5-(phosphooxymethyl)pyrimidine + 5'-Deoxyadenosine + L-Methionine + Formate + CO (R03472, EC 4.1.99.17). Catalysed by phosphomethylpyrimidine synthase: SB24_05385.
(7) 4-Amino-2-methyl-5-(phosphooxymethyl)pyrimidine <=> 4-Amino-5-hydroxymethyl-2-methylpyrimidine diphosphate. Reaction R04509.
(8) 4-Amino-5-hydroxymethyl-2-methylpyrimidine diphosphate + 2-(2-Carboxy-4-methylthiazol-5-yl)ethyl phosphate <=> Thiamin monophosphate. 4-Amino-5-hydroxymethyl-2-methylpyrimidine diphosphate + 2-(2-Carboxy-4-methylthiazol-5-yl)ethyl phosphate <=> Thiamin monophosphate + Diphosphate + CO2 (R10712, EC 2.5.1.3). Catalysed by thiamine-phosphate pyrophosphorylase: thiE.
(9) Thiamin monophosphate <=> Thiamin diphosphate. ATP + Thiamin monophosphate <=> ADP + Thiamin diphosphate (R00617, EC 2.7.4.16). Catalysed by thiamine-monophosphate kinase: SB24_06690.

## Tryptophan biosynthesis, chorismate => tryptophan (module M00023, partly present)
(1) Chorismate <=> Anthranilate. Chorismate + Ammonia <=> Anthranilate + Pyruvate + H2O (R00985, EC 4.1.3.27). Catalysed by anthranilate synthase component I: SB24_18295. Alternatively: Chorismate + L-Glutamine <=> Anthranilate + Pyruvate + L-Glutamate (R00986, EC 4.1.3.27). Catalysed by anthranilate synthase component I: SB24_18295.
(2) Anthranilate <=> N-(5-Phospho-D-ribosyl)anthranilate. N-(5-Phospho-D-ribosyl)anthranilate + Diphosphate <=> Anthranilate + 5-Phospho-alpha-D-ribose 1-diphosphate (R01073, EC 2.4.2.18). Catalysed by anthranilate phosphoribosyltransferase: trpD (SB24_18300).
(3) N-(5-Phospho-D-ribosyl)anthranilate <=> 1-(2-Carboxyphenylamino)-1-deoxy-D-ribulose 5-phosphate (R03509, EC 5.3.1.24). Catalysed by phosphoribosylanthranilate isomerase: SB24_18310.
(4) 1-(2-Carboxyphenylamino)-1-deoxy-D-ribulose 5-phosphate <=> Indoleglycerol phosphate. 1-(2-Carboxyphenylamino)-1-deoxy-D-ribulose 5-phosphate <=> Indoleglycerol phosphate + CO2 + H2O (R03508, EC 4.1.1.48). Catalysed by indole-3-glycerol phosphate synthase: SB24_18305.
(5) Indoleglycerol phosphate <=> L-Tryptophan. L-Serine + Indoleglycerol phosphate <=> L-Tryptophan + D-Glyceraldehyde 3-phosphate + H2O (R02722, EC 4.2.1.20). Catalysed by tryptophan synthase alpha chain: SB24_18320; tryptophan synthase beta chain: SB24_18315.

## De novo pyrimidine biosynthesis, glutamine (+ PRPP) => UMP (module M00051, partly present)
(1) L-Glutamine <=> Carbamoyl phosphate. 2 ATP + L-Glutamine + HCO3- + H2O <=> 2 ADP + Orthophosphate + L-Glutamate + Carbamoyl phosphate (R00575, EC 6.3.5.5). Catalysed by carbamoyl-phosphate synthase large subunit: SB24_02030, SB24_04255; carbamoyl-phosphate synthase small subunit: SB24_02035, SB24_04260.
(2) Carbamoyl phosphate <=> N-Carbamoyl-L-aspartate. Carbamoyl phosphate + L-Aspartate <=> Orthophosphate + N-Carbamoyl-L-aspartate (R01397, EC 2.1.3.2). Catalysed by aspartate carbamoyltransferase catalytic subunit: SB24_02045.
(3) N-Carbamoyl-L-aspartate <=> (S)-Dihydroorotate. (S)-Dihydroorotate + H2O <=> N-Carbamoyl-L-aspartate (R01993, EC 3.5.2.3). Catalysed by dihydroorotase: SB24_02040.
(4) (S)-Dihydroorotate <=> Orotate. (S)-Dihydroorotate + NAD+ <=> Orotate + H+ + NADH (R01869, EC 1.3.1.14). Catalysed by dihydroorotate dehydrogenase electron transfer subunit: SB24_02025; dihydroorotate dehydrogenase (NAD+) catalytic subunit: SB24_02020.
(5) Orotate + 5-Phospho-alpha-D-ribose 1-diphosphate <=> Orotidine 5'-phosphate. Orotidine 5'-phosphate + Diphosphate <=> Orotate + 5-Phospho-alpha-D-ribose 1-diphosphate (R01870, EC 2.4.2.10). Catalysed by orotate phosphoribosyltransferase: SB24_02010.
(6) Orotidine 5'-phosphate <=> UMP. Orotidine 5'-phosphate <=> UMP + CO2 (R00965, EC 4.1.1.23). Catalysed by orotidine-5'-phosphate decarboxylase: SB24_02015.

## Glucuronate degradation, glucuronate => pyruvate + glyceraldehyde-3P (module M00061, partly present)
(1) D-Glucuronate <=> D-Fructuronate (R01482, EC 5.3.1.12). Catalysed by glucuronate isomerase: SB24_03615.
(2) D-Fructuronate <=> D-Mannonate. Reaction R02454.
(3) D-Mannonate <=> 2-Dehydro-3-deoxy-D-gluconate. D-Mannonate <=> 2-Dehydro-3-deoxy-D-gluconate + H2O (R05606, EC 4.2.1.8). Catalysed by mannonate dehydratase: SB24_00700.
(4) 2-Dehydro-3-deoxy-D-gluconate <=> 2-Dehydro-3-deoxy-6-phospho-D-gluconate. Reaction R01541 (SB24_00715), as in step 4 of module M00631.
(5) 2-Dehydro-3-deoxy-6-phospho-D-gluconate <=> Pyruvate + D-Glyceraldehyde 3-phosphate. Reaction R05605 (SB24_00705), as in step 5 of module M00631.

## Ketone body biosynthesis, acetyl-CoA => acetoacetate/3-hydroxybutyrate/acetone (module M00088, partly present)
(1) Acetyl-CoA <=> Acetoacetyl-CoA. Reaction R00238 (SB24_04605, SB24_17500, SB24_13780), as in step 28 of module M00087.
(2) Acetoacetyl-CoA + Acetyl-CoA <=> (S)-3-Hydroxy-3-methylglutaryl-CoA. Reaction R01978.
(3) (S)-3-Hydroxy-3-methylglutaryl-CoA <=> Acetoacetate + Acetyl-CoA. (S)-3-Hydroxy-3-methylglutaryl-CoA <=> Acetyl-CoA + Acetoacetate (R01360, EC 4.1.3.4). Catalysed by hydroxymethylglutaryl-CoA lyase: SB24_00480.
(4) Acetoacetate <=> (R)-3-Hydroxybutanoate. (R)-3-Hydroxybutanoate + NAD+ <=> Acetoacetate + NADH + H+ (R01361, EC 1.1.1.30). Catalysed by 3-hydroxybutyrate dehydrogenase: SB24_09875.
(5) From the product of step 3: Acetoacetate <=> Acetone. Acetoacetate <=> Acetone + CO2 (R01366, EC 4.1.1.4). Catalysed by acetoacetate decarboxylase: SB24_13720.

## Adenine ribonucleotide degradation, AMP => Urate (module M00958, partly present)
(1) AMP <=> IMP. Reaction R00181.
(2) IMP <=> Inosine. IMP + H2O <=> Inosine + Orthophosphate (R01126, EC 3.1.3.5). Catalysed by 5'-nucleotidase: SB24_05155, SB24_13995; 2',3'-cyclic-nucleotide 2'-phosphodiesterase / 3'-nucleotidase / 5'-nucleotidase: cpdB (SB24_05890).
(3) From the substrate of step 1: AMP <=> Adenosine. AMP + H2O <=> Adenosine + Orthophosphate (R00183, EC 3.1.3.5). Catalysed by 5'-nucleotidase: SB24_05155, SB24_13995; 2',3'-cyclic-nucleotide 2'-phosphodiesterase / 3'-nucleotidase / 5'-nucleotidase: cpdB.
(4) Adenosine <=> Inosine. Adenosine + H2O <=> Inosine + Ammonia (R01560, EC 3.5.4.4). Catalysed by purine-nucleoside/S-methyl-5'-thioadenosine phosphorylase / adenosine deaminase: SB24_02105.
(5) Inosine <=> Hypoxanthine. Inosine + Orthophosphate <=> Hypoxanthine + alpha-D-Ribose 1-phosphate (R01863, EC 2.4.2.1). Catalysed by purine-nucleoside phosphorylase: SB24_17925; purine-nucleoside phosphorylase: SB24_18980; purine-nucleoside/S-methyl-5'-thioadenosine phosphorylase / adenosine deaminase: SB24_02105.
(6) Hypoxanthine <=> Xanthine. Reaction R01768 or R01769.
(7) Xanthine <=> Urate. Reaction R02103 or R02107.

## Phenylalanine biosynthesis, chorismate => phenylpyruvate => phenylalanine (module M00024, partly present)
(1) Chorismate <=> Prephenate (R01715, EC 5.4.99.5). Catalysed by chorismate mutase: SB24_18290; chorismate mutase: SB24_16215; 3-deoxy-7-phosphoheptulonate synthase / chorismate mutase: SB24_15270.
(2) Prephenate <=> Phenylpyruvate. Prephenate <=> Phenylpyruvate + H2O + CO2 (R01373, EC 4.2.1.51). Catalysed by prephenate dehydratase: SB24_16220.
(3) Phenylpyruvate <=> L-Phenylalanine. L-Phenylalanine + 2-Oxoglutarate <=> Phenylpyruvate + L-Glutamate (R00694, EC 2.6.1.1, 2.6.1.9). Catalysed by aspartate aminotransferase: SB24_18450; histidinol-phosphate aminotransferase: SB24_18325; aspartate aminotransferase: SB24_04980.

## Tyrosine biosynthesis, chorismate => HPP => tyrosine (module M00025, partly present)
(1) Chorismate <=> Prephenate. Reaction R01715 (SB24_18290, SB24_16215, SB24_15270), as in step 1 of module M00024.
(2) Prephenate <=> 3-(4-Hydroxyphenyl)pyruvate. Prephenate + NAD+ <=> 3-(4-Hydroxyphenyl)pyruvate + CO2 + NADH + H+ (R01728, EC 1.3.1.12). Catalysed by prephenate dehydrogenase: SB24_18330.
(3) 3-(4-Hydroxyphenyl)pyruvate <=> L-Tyrosine. L-Tyrosine + 2-Oxoglutarate <=> 3-(4-Hydroxyphenyl)pyruvate + L-Glutamate (R00734, EC 2.6.1.1, 2.6.1.9). Catalysed by aspartate aminotransferase: SB24_18450; histidinol-phosphate aminotransferase: SB24_18325; aspartate aminotransferase: SB24_04980.

## GABA (gamma-Aminobutyrate) shunt (module M00027, partly present)
(1) L-Glutamate <=> 4-Aminobutanoate. Reaction R00261.
(2) 4-Aminobutanoate <=> Succinate semialdehyde. 4-Aminobutanoate + 2-Oxoglutarate <=> Succinate semialdehyde + L-Glutamate (R01648, EC 2.6.1.19). Catalysed by 4-aminobutyrate aminotransferase / (S)-3-amino-2-methylpropionate transaminase / 5-aminovalerate transaminase: SB24_07740.
(3) Succinate semialdehyde <=> Succinate. Succinate semialdehyde + NAD+ + H2O <=> Succinate + NADH + H+ (R00713, EC 1.2.1.16). Catalysed by succinate-semialdehyde dehydrogenase / glutarate-semialdehyde dehydrogenase: gabD (SB24_07735). Alternatively: Succinate semialdehyde + NADP+ + H2O <=> Succinate + NADPH + H+ (R00714, EC 1.2.1.16, 1.2.1.79). Catalysed by succinate-semialdehyde dehydrogenase / glutarate-semialdehyde dehydrogenase: gabD.

## C1-unit interconversion, prokaryotes (module M00140, partly present)
(1) Tetrahydrofolate <=> 5,10-Methylenetetrahydrofolate. 5,10-Methylenetetrahydrofolate + Glycine + H2O <=> Tetrahydrofolate + L-Serine (R00945, EC 2.1.2.1). Catalysed by glycine hydroxymethyltransferase: SB24_11670.
(2) 5,10-Methylenetetrahydrofolate <=> 5,10-Methenyltetrahydrofolate. 5,10-Methylenetetrahydrofolate + NADP+ <=> 5,10-Methenyltetrahydrofolate + NADPH (R01220, EC 1.5.1.5). Catalysed by methylenetetrahydrofolate dehydrogenase (NADP+) / methenyltetrahydrofolate cyclohydrolase: SB24_17400.
(3) 5,10-Methenyltetrahydrofolate <=> 10-Formyltetrahydrofolate. 5,10-Methenyltetrahydrofolate + H2O <=> 10-Formyltetrahydrofolate + H+ (R01655, EC 3.5.4.9). Catalysed by methylenetetrahydrofolate dehydrogenase (NADP+) / methenyltetrahydrofolate cyclohydrolase: SB24_17400.
(4) 10-Formyltetrahydrofolate <=> Tetrahydrofolate. Reaction R00943.

## Isoleucine biosynthesis, pyruvate => 2-oxobutanoate (module M00535, partly present)
(1) Pyruvate <=> (R)-2-Methylmalate. Reaction R07399.
(2) (R)-2-Methylmalate <=> 2-Methylmaleate. (R)-2-Methylmalate <=> 2-Methylmaleate + H2O (R03896, EC 4.2.1.35). Catalysed by 3-isopropylmalate/(R)-2-methylmalate dehydratase large subunit: SB24_16035; 3-isopropylmalate/(R)-2-methylmalate dehydratase small subunit: SB24_16040.
(3) 2-Methylmaleate <=> D-erythro-3-Methylmalate. 2-Methylmaleate + H2O <=> D-erythro-3-Methylmalate (R03898, EC 4.2.1.35). Catalysed by 3-isopropylmalate/(R)-2-methylmalate dehydratase large subunit: SB24_16035; 3-isopropylmalate/(R)-2-methylmalate dehydratase small subunit: SB24_16040.
(4) D-erythro-3-Methylmalate <=> 2-Oxobutanoate. 2-Oxobutanoate + CO2 + NADH + H+ <=> D-erythro-3-Methylmalate + NAD+ (R00994, EC 1.1.1.85). Catalysed by 3-isopropylmalate dehydrogenase: SB24_16030.

## Acylglycerol degradation (module M00098, partly present)
(1) Triacylglycerol <=> 1,2-Diacyl-sn-glycerol. Triacylglycerol + H2O <=> 1,2-Diacyl-sn-glycerol + Fatty acid (R02250, EC 3.1.1.3). Catalysed by triacylglycerol lipase: SB24_08300.
(2) 1,2-Diacyl-sn-glycerol <=> 1-Acylglycerol. 1,2-Diacyl-sn-glycerol + H2O <=> 1-Acylglycerol + Fatty acid (R02687, EC 3.1.1.3). Catalysed by triacylglycerol lipase: SB24_08300.
(3) 1-Acylglycerol <=> Glycerol. Reaction R01351.

## Guanine ribonucleotide degradation, GMP => Urate (module M00959, partly present)
(1) GMP <=> Guanosine. GMP + H2O <=> Guanosine + Orthophosphate (R01227, EC 3.1.3.5). Catalysed by 5'-nucleotidase: SB24_05155, SB24_13995; 2',3'-cyclic-nucleotide 2'-phosphodiesterase / 3'-nucleotidase / 5'-nucleotidase: cpdB.
(2) Guanosine <=> Guanine. Guanosine + Orthophosphate <=> Guanine + alpha-D-Ribose 1-phosphate (R02147, EC 2.4.2.1). Catalysed by purine-nucleoside phosphorylase: SB24_17925; purine-nucleoside phosphorylase: SB24_18980; purine-nucleoside/S-methyl-5'-thioadenosine phosphorylase / adenosine deaminase: SB24_02105.
(3) Guanine <=> Xanthine. Reaction R01676.
(4) Xanthine <=> Urate. Reaction R02103 or R02107.

## CDP-Abe biosynthesis, Glc-1P => CDP-Abe (module M01030, partly present)
(1) D-Glucose 1-phosphate <=> CDP-glucose. CTP + D-Glucose 1-phosphate <=> Diphosphate + CDP-glucose (R00956, EC 2.7.7.33). Catalysed by glucose-1-phosphate cytidylyltransferase: SB24_06125.
(2) CDP-glucose <=> CDP-4-dehydro-6-deoxy-D-glucose. CDP-glucose <=> CDP-4-dehydro-6-deoxy-D-glucose + H2O (R02426, EC 4.2.1.45). Catalysed by CDP-glucose 4,6-dehydratase: SB24_06120.
(3) CDP-4-dehydro-6-deoxy-D-glucose <=> CDP-4-dehydro-3,6-dideoxy-D-glucose. Reaction R03391 or R03392.
(4) CDP-4-dehydro-3,6-dideoxy-D-glucose <=> CDP-abequose. Reaction R08711.

## Further reactions
  Acetyl-CoA <=> Malonyl-CoA. ATP + Acetyl-CoA + HCO3- <=> ADP + Orthophosphate + Malonyl-CoA (R00742, EC 6.4.1.2). Catalysed by acetyl-CoA carboxylase, biotin carboxylase subunit: SB24_00470, SB24_17385; acetyl-CoA carboxylase carboxyl transferase subunit alpha: SB24_15545; acetyl-CoA carboxylase carboxyl transferase subunit beta: SB24_15540; acetyl-CoA carboxylase biotin carboxyl carrier protein: SB24_00475, SB24_17380.
  Propenoyl-CoA <=> Propanoyl-CoA. Propanoyl-CoA + NADP+ <=> Propenoyl-CoA + NADPH + H+ (R00919, EC 1.3.1.-). Catalysed by acrylyl-CoA reductase (NADPH): SB24_06735.
  Propanoyl-CoA <=> (S)-Methylmalonyl-CoA. ATP + Propanoyl-CoA + HCO3- <=> ADP + Orthophosphate + (S)-Methylmalonyl-CoA (R01859, EC 6.4.1.3). Catalysed by propionyl-CoA carboxylase beta subunit: SB24_17615.
  (S)-Methylmalonyl-CoA <=> (R)-Methylmalonyl-CoA. (R)-Methylmalonyl-CoA <=> (S)-Methylmalonyl-CoA (R02765, EC 5.1.99.1). Catalysed by methylmalonyl-CoA/ethylmalonyl-CoA epimerase: SB24_17610.
  Catechol <=> 2-Hydroxymuconate semialdehyde. Catechol + Oxygen <=> 2-Hydroxymuconate semialdehyde (R00816, EC 1.13.11.2). Catalysed by catechol 2,3-dioxygenase: SB24_05705.
  2-Hydroxymuconate <=> gamma-Oxalocrotonate (R03966, EC 5.3.2.6). Catalysed by 4-oxalocrotonate tautomerase: SB24_11360.
  4-Methylcatechol <=> 2-Hydroxy-5-methyl-cis,cis-muconic semialdehyde. 4-Methylcatechol + Oxygen <=> 2-Hydroxy-5-methyl-cis,cis-muconic semialdehyde (R05295, EC 1.13.11.2). Catalysed by catechol 2,3-dioxygenase: SB24_05705.
  2-Hydroxy-5-methyl-cis,cis-muconate <=> 2-Oxo-5-methyl-cis-muconate (R05389, EC 5.3.2.6). Catalysed by 4-oxalocrotonate tautomerase: SB24_11360.
  3-Oxo-OPC8-CoA <=> OPC6-CoA. OPC6-CoA + Acetyl-CoA <=> CoA + 3-Oxo-OPC8-CoA (R07891, EC 2.3.1.16). Catalysed by acetyl-CoA acyltransferase: SB24_13780.
  3-Oxo-OPC6-CoA <=> OPC4-CoA. OPC4-CoA + Acetyl-CoA <=> CoA + 3-Oxo-OPC6-CoA (R07895, EC 2.3.1.16). Catalysed by acetyl-CoA acyltransferase: SB24_13780.
  3-Oxo-OPC4-CoA <=> (+)-7-Isojasmonic acid CoA. (+)-7-Isojasmonic acid CoA + Acetyl-CoA <=> CoA + 3-Oxo-OPC4-CoA (R07899, EC 2.3.1.16). Catalysed by acetyl-CoA acyltransferase: SB24_13780.
  Pyruvate <=> Oxaloacetate. ATP + Pyruvate + HCO3- <=> ADP + Orthophosphate + Oxaloacetate (R00344, EC 6.4.1.1). Catalysed by pyruvate carboxylase: SB24_02340.
  (2S)-Ethylmalonyl-CoA <=> (2R)-Ethylmalonyl-CoA (R09979, EC 5.1.99.1). Catalysed by methylmalonyl-CoA/ethylmalonyl-CoA epimerase: SB24_17610.
  2-Oxoglutarate <=> L-Glutamate. L-Glutamate + NADP+ + H2O <=> 2-Oxoglutarate + Ammonia + NADPH + H+ (R00248, EC 1.4.1.13). Catalysed by glutamate synthase (NADPH) large chain: SB24_00090; glutamate synthase (NADPH) small chain: SB24_00095.
  D-Erythrose 4-phosphate + Glycerone phosphate <=> Sedoheptulose 1,7-bisphosphate. Sedoheptulose 1,7-bisphosphate <=> Glycerone phosphate + D-Erythrose 4-phosphate (R01829, EC 4.1.2.13). Catalysed by fructose-bisphosphate aldolase, class II: SB24_11560.
  Geranylgeranyl diphosphate <=> Prephytoene diphosphate. 2 Geranylgeranyl diphosphate <=> Diphosphate + Prephytoene diphosphate (R02065, EC 2.5.1.32). Catalysed by 15-cis-phytoene synthase: SB24_04395.
  Prephytoene diphosphate <=> 15-cis-Phytoene. Prephytoene diphosphate <=> Diphosphate + 15-cis-Phytoene (R04218, EC 2.5.1.32). Catalysed by 15-cis-phytoene synthase: SB24_04395.
  trans-Anhydromevalonate 5-phosphate <=> Isopentenyl phosphate. trans-Anhydromevalonate 5-phosphate <=> Isopentenyl phosphate + CO2 (R12895, EC 4.1.1.126). Catalysed by flavin prenyltransferase: SB24_07910.
  5-Aminopentanoate <=> 5-Oxopentanoate. 5-Aminopentanoate + 2-Oxoglutarate <=> 5-Oxopentanoate + L-Glutamate (R02274, EC 2.6.1.48). Catalysed by 4-aminobutyrate aminotransferase / (S)-3-amino-2-methylpropionate transaminase / 5-aminovalerate transaminase: SB24_07740.
  5-Oxopentanoate <=> Glutarate. 5-Oxopentanoate + NAD+ + H2O <=> Glutarate + NADH + H+ (R02401, EC 1.2.1.20). Catalysed by succinate-semialdehyde dehydrogenase / glutarate-semialdehyde dehydrogenase: gabD.
  L-Lysine <=> D-Lysine (R00460, EC 5.1.1.10). Catalysed by amino-acid racemase: SB24_07090, SB24_16700.
  L-2-Aminoadipate <=> 2-Oxoadipate. L-2-Aminoadipate + 2-Oxoglutarate <=> 2-Oxoadipate + L-Glutamate (R01939, EC 2.6.1.39). Catalysed by 2-aminoadipate transaminase: SB24_13000.
  Hydroxypyruvate <=> D-Glycerate. D-Glycerate + NAD+ <=> Hydroxypyruvate + NADH + H+ (R01388, EC 1.1.1.81). Catalysed by glyoxylate/hydroxypyruvate/2-ketogluconate reductase: SB24_12770.
  D-Glycerate <=> 2-Phospho-D-glycerate. D-Glycerate + ATP <=> 2-Phospho-D-glycerate + ADP (R08572, EC 2.7.1.165). Catalysed by glycerate 2-kinase: SB24_09650.
  Glycolate + Oxygen <=> Glyoxylate + Hydrogen peroxide (R00475, EC 1.1.3.15). Catalysed by glycolate dehydrogenase FAD-linked subunit: SB24_15795; glycolate dehydrogenase iron-sulfur subunit: SB24_15790.
  Glyoxylate + L-Glutamate <=> 2-Oxoglutarate + Glycine. Glycine + 2-Oxoglutarate <=> Glyoxylate + L-Glutamate (R00372, EC 2.6.1.-). Catalysed by 2-aminoadipate transaminase: SB24_13000.
  Glyoxylate <=> Glycine. L-Alanine + Glyoxylate <=> Pyruvate + Glycine (R00369, EC 2.6.1.-). Catalysed by 2-aminoadipate transaminase: SB24_13000.
  Hydroxypyruvate <=> D-Glycerate. D-Glycerate + NADP+ <=> Hydroxypyruvate + NADPH + H+ (R01392, EC 1.1.1.79, 1.1.1.81). Catalysed by glyoxylate/hydroxypyruvate/2-ketogluconate reductase: SB24_12770.
  3-Ketoglutaryl-[acp] methyl ester <=> 3-Hydroxyglutaryl-[acp] methyl ester. 3-Ketoglutaryl-[acp] methyl ester + NADPH + H+ <=> 3-Hydroxyglutaryl-[acp] methyl ester + NADP+ (R10116, EC 1.1.1.100). Catalysed by 3-oxoacyl-[acyl-carrier protein] reductase: SB24_01835.
  Enoylglutaryl-[acp] methyl ester <=> Glutaryl-[acp] methyl ester. Enoylglutaryl-[acp] methyl ester + NADPH + H+ <=> Glutaryl-[acp] methyl ester + NADP+ (R10118, EC 1.3.1.10). Catalysed by enoyl-[acyl-carrier protein] reductase I: SB24_04005.
  3-Ketopimeloyl-[acp] methyl ester <=> 3-Hydroxypimeloyl-[acp] methyl ester. 3-Ketopimeloyl-[acp] methyl ester + NADPH + H+ <=> 3-Hydroxypimeloyl-[acp] methyl ester + NADP+ (R10120, EC 1.1.1.100). Catalysed by 3-oxoacyl-[acyl-carrier protein] reductase: SB24_01835.
  Enoylpimeloyl-[acp] methyl ester <=> Pimeloyl-[acyl-carrier protein] methyl ester. Enoylpimeloyl-[acp] methyl ester + NADPH + H+ <=> Pimeloyl-[acyl-carrier protein] methyl ester + NADP+ (R10122, EC 1.3.1.10). Catalysed by enoyl-[acyl-carrier protein] reductase I: SB24_04005.
  Uridine <=> alpha-D-Ribose 1-phosphate. Uridine + Orthophosphate <=> Uracil + alpha-D-Ribose 1-phosphate (R01876, EC 2.4.2.2). Catalysed by pyrimidine-nucleoside phosphorylase: deoA (SB24_10520).
  4-Hydroxy-3-polyprenylbenzoate <=> 2-Polyprenylphenol. 2-Polyprenylphenol + CO2 <=> 4-Hydroxy-3-polyprenylbenzoate (R04985, EC 4.1.1.98). Catalysed by flavin prenyltransferase: SB24_07910.
  2-Methoxy-6-all-trans-polyprenyl-1,4-benzoquinol <=> 5-Methoxy-2-methyl-3-(all-trans-polyprenyl)benzene-1,4-diol. S-Adenosyl-L-methionine + 2-Methoxy-6-all-trans-polyprenyl-1,4-benzoquinol <=> S-Adenosyl-L-homocysteine + 5-Methoxy-2-methyl-3-(all-trans-polyprenyl)benzene-1,4-diol (R09737, EC 2.1.1.201). Catalysed by demethylmenaquinone methyltransferase / 2-methoxy-6-polyprenyl-1,4-benzoquinol methylase: SB24_18260.
  UDP-glucose <=> UDP-glucuronate. UDP-glucose + H2O + 2 NAD+ <=> UDP-glucuronate + 2 NADH + 2 H+ (R00286, EC 1.1.1.22). Catalysed by UDPglucose 6-dehydrogenase: SB24_11980, SB24_12330.
  Xylitol <=> D-Xylulose. Xylitol + NAD+ <=> D-Xylulose + NADH + H+ (R01896, EC 1.1.1.14). Catalysed by L-iditol 2-dehydrogenase: SB24_06605.
  D-Xylulose <=> D-Xylulose 5-phosphate. ATP + D-Xylulose <=> ADP + D-Xylulose 5-phosphate (R01639, EC 2.7.1.17). Catalysed by xylulokinase: SB24_00980.
  Cob(II)yrinate a,c diamide <=> Adenosyl cobyrinate a,c diamide. 2 ATP + 2 Cob(II)yrinate a,c diamide + [Reduced NADPH---hemoprotein reductase] <=> 2 Triphosphate + 2 Adenosyl cobyrinate a,c diamide + [Oxidized NADPH---hemoprotein reductase] (R12184, EC 2.5.1.17). Catalysed by cob(I)alamin adenosyltransferase: SB24_13600.
  (3S)-3-Hydroxyadipyl-CoA <=> 3-Oxoadipyl-CoA. (3S)-3-Hydroxyadipyl-CoA + NAD+ <=> 3-Oxoadipyl-CoA + NADH + H+ (R06941, EC 1.1.1.157). Catalysed by 3-hydroxybutyryl-CoA dehydrogenase: SB24_17505.
  3-Oxoadipyl-CoA <=> Succinyl-CoA. Succinyl-CoA + Acetyl-CoA <=> CoA + 3-Oxoadipyl-CoA (R00829, EC 2.3.1.16). Catalysed by acetyl-CoA acyltransferase: SB24_13780.
  4-Methyl-2-oxopentanoate + Thiamin diphosphate <=> 3-Methyl-1-hydroxybutyl-ThPP + CO2 (R07601, EC 1.2.4.4). Catalysed by 2-oxoisovalerate dehydrogenase E1 component subunit alpha: SB24_17560; 2-oxoisovalerate dehydrogenase E1 component subunit beta: SB24_17565.
  3-Methyl-1-hydroxybutyl-ThPP + Enzyme N6-(lipoyl)lysine <=> [Dihydrolipoyllysine-residue (2-methylpropanoyl)transferase] S-(3-methylbutanoyl)dihydrolipoyllysine + Thiamin diphosphate (R07602, EC 1.2.4.4). Catalysed by 2-oxoisovalerate dehydrogenase E1 component subunit alpha: SB24_17560; 2-oxoisovalerate dehydrogenase E1 component subunit beta: SB24_17565.
  [Dihydrolipoyllysine-residue (2-methylpropanoyl)transferase] S-(3-methylbutanoyl)dihydrolipoyllysine <=> 3-Methylbutanoyl-CoA + Enzyme N6-(dihydrolipoyl)lysine. 3-Methylbutanoyl-CoA + Enzyme N6-(dihydrolipoyl)lysine <=> CoA + [Dihydrolipoyllysine-residue (2-methylpropanoyl)transferase] S-(3-methylbutanoyl)dihydrolipoyllysine (R04097, EC 2.3.1.168). Catalysed by 2-oxoisovalerate dehydrogenase E2 component (dihydrolipoyl transacylase): SB24_17570.
  D-Fructose 6-phosphate <=> D-Mannose 6-phosphate. D-Mannose 6-phosphate <=> D-Fructose 6-phosphate (R00772, EC 5.3.1.8). Catalysed by mannose-6-phosphate isomerase: SB24_10785, SB24_12240, SB24_16595.
  Oxaloacetate <=> L-Aspartate. L-Aspartate + 2-Oxoglutarate <=> Oxaloacetate + L-Glutamate (R00355, EC 2.6.1.1). Catalysed by aspartate aminotransferase: SB24_18450; aspartate aminotransferase: SB24_04980.
  N-Acetyl-L-citrulline <=> L-Citrulline. N-Acetyl-L-citrulline + H2O <=> Acetate + L-Citrulline (R09107, EC 3.5.1.16). Catalysed by acetylornithine deacetylase: SB24_18930.
  Indoleglycerol phosphate <=> Indole. Indoleglycerol phosphate <=> Indole + D-Glyceraldehyde 3-phosphate (R02340, EC 4.2.1.20). Catalysed by tryptophan synthase alpha chain: SB24_18320; tryptophan synthase beta chain: SB24_18315.
  Acetate <=> Acetyl-CoA. ATP + Acetate + CoA <=> AMP + Diphosphate + Acetyl-CoA (R00235, EC 6.2.1.1). Catalysed by acetyl-CoA synthetase: SB24_15305, SB24_15420.
  5,10-Methylenetetrahydrofolate <=> 5-Methyltetrahydrofolate. 5-Methyltetrahydrofolate + NAD+ <=> 5,10-Methylenetetrahydrofolate + NADH + H+ (R07168, EC 1.5.1.54). Catalysed by methionine synthase / methylenetetrahydrofolate reductase (NADH): SB24_04355.
  2-Oxo-3-hydroxy-4-phosphobutanoate <=> O-Phospho-4-hydroxy-L-threonine. O-Phospho-4-hydroxy-L-threonine + 2-Oxoglutarate <=> 2-Oxo-3-hydroxy-4-phosphobutanoate + L-Glutamate (R05085, EC 2.6.1.52). Catalysed by phosphoserine aminotransferase: SB24_04745.
  L-4-Hydroxyphenylglycine + L-Arginine + L-Serine <=> Nocardicin G. 5 ATP + 3 L-4-Hydroxyphenylglycine + L-Arginine + L-Serine + H2O <=> 5 AMP + 5 Diphosphate + Nocardicin G + L-4-Hydroxyphenylglycyl-L-arginine (R10880). Catalysed by MbtH protein: SB24_14225.
  Thiamin monophosphate <=> Thiamine. Thiamin monophosphate + H2O <=> Thiamine + Orthophosphate (R02135, EC 3.1.3.1, 3.1.3.100). Catalysed by alkaline phosphatase: SB24_05045; ribosome biogenesis GTPase / thiamine phosphate phosphatase: SB24_01900.
  Thiamine <=> Thiamin diphosphate. ATP + Thiamine <=> AMP + Thiamin diphosphate (R00619, EC 2.7.6.2). Catalysed by thiamine pyrophosphokinase: SB24_01890.
  2-trans,6-trans-Farnesal <=> Farnesoic acid. 2-trans,6-trans-Farnesal + NAD+ + H2O <=> Farnesoic acid + NADH + H+ (R08146, EC 1.2.1.3). Catalysed by aldehyde dehydrogenase (NAD+): SB24_10315, SB24_15365, SB24_19165.
  (S)-Allantoin <=> Allantoate. (S)-Allantoin + H2O <=> Allantoate (R02425, EC 3.5.2.5). Catalysed by allantoinase: SB24_13975.
  L-Threonine <=> 2-Oxobutanoate. L-Threonine <=> 2-Oxobutanoate + Ammonia (R00996, EC 4.3.1.19). Catalysed by threonine dehydratase: SB24_18740.
  Pimelate <=> Pimeloyl-CoA. ATP + Pimelate + CoA <=> AMP + Diphosphate + Pimeloyl-CoA (R03209, EC 6.2.1.14). Catalysed by 6-carboxyhexanoate--CoA ligase: SB24_00510.
  7,8-Dihydroneopterin 3'-triphosphate <=> 6-Pyruvoyltetrahydropterin. 7,8-Dihydroneopterin 3'-triphosphate <=> 6-Pyruvoyltetrahydropterin + Triphosphate (R04286, EC 4.2.3.12). Catalysed by 6-pyruvoyltetrahydropterin/6-carboxytetrahydropterin synthase: SB24_02960.
  Ammonia <=> L-Glutamine. ATP + L-Glutamate + Ammonia <=> ADP + Orthophosphate + L-Glutamine (R00253, EC 6.3.1.2). Catalysed by glutamine synthetase: SB24_01040.
  (2R)-3-Sulfolactate <=> 3-Sulfopyruvate. (2R)-3-Sulfolactate + NAD+ <=> 3-Sulfopyruvate + NADH + H+ (R07136, EC 1.1.1.37). Catalysed by malate dehydrogenase: SB24_15590.
  L-Arginine <=> L-Ornithine + Urea. L-Arginine + H2O <=> L-Ornithine + Urea (R00551, EC 3.5.3.1). Catalysed by arginase: SB24_10175.
  3-Oxopropanoate <=> Acetyl-CoA. 3-Oxopropanoate + CoA + NAD+ <=> Acetyl-CoA + CO2 + NADH + H+ (R00705, EC 1.2.1.18, 1.2.1.27). Catalysed by malonate-semialdehyde dehydrogenase (acetylating) / methylmalonate-semialdehyde dehydrogenase: SB24_10370.
  3-Oxopropanoate <=> Acetyl-CoA. 3-Oxopropanoate + CoA + NADP+ <=> Acetyl-CoA + CO2 + NADPH + H+ (R00706, EC 1.2.1.18). Catalysed by malonate-semialdehyde dehydrogenase (acetylating) / methylmalonate-semialdehyde dehydrogenase: SB24_10370.
  O-Phospho-L-homoserine <=> L-Threonine. O-Phospho-L-homoserine + H2O <=> L-Threonine + Orthophosphate (R01466, EC 4.2.3.1). Catalysed by threonine synthase: SB24_14045.
  Reduced FMN <=> FMN. Reduced FMN + NAD+ <=> FMN + NADH + H+ (R05705, EC 1.5.1.39). Catalysed by FMN reductase [NAD(P)H]: SB24_07760.
  L-Ribulose 5-phosphate <=> D-Xylulose 5-phosphate (R05850, EC 5.1.3.4). Catalysed by L-ribulose-5-phosphate 4-epimerase: araD (SB24_15750).
  Long-chain acyl-[acyl-carrier protein] <=> Pimeloyl-[acyl-carrier protein]. Long-chain acyl-[acyl-carrier protein] + 2 Reduced flavodoxin + 3 Oxygen <=> Pimeloyl-[acyl-carrier protein] + n-Alkanal + 2 Oxidized flavodoxin + 3 H2O (R10123, EC 1.14.14.46). Catalysed by pimeloyl-[acyl-carrier protein] synthase: SB24_00535.
  L-Serine <=> Pyruvate. L-Serine <=> Pyruvate + Ammonia (R00220, EC 4.3.1.17, 4.3.1.19). Catalysed by L-serine dehydratase: SB24_01860, SB24_01865; threonine dehydratase: SB24_18740.
  3-Aminopropanal <=> beta-Alanine. 3-Aminopropanal + NAD+ + H2O <=> beta-Alanine + NADH + H+ (R00904, EC 1.2.1.3). Catalysed by aldehyde dehydrogenase (NAD+): SB24_10315, SB24_15365, SB24_19165.
  8-Amino-7-(carboxyamino)nonanoate <=> Dethiobiotin. 8-Amino-7-(carboxyamino)nonanoate + ATP <=> Dethiobiotin + ADP + Orthophosphate (R12934, EC 6.3.3.3). Catalysed by dethiobiotin synthetase: SB24_00525.
  UDP-N-acetyl-alpha-D-glucosamine <=> UDP-N-acetyl-2-amino-2-deoxy-D-glucuronate. UDP-N-acetyl-alpha-D-glucosamine + 2 NAD+ + H2O <=> UDP-N-acetyl-2-amino-2-deoxy-D-glucuronate + 2 NADH + 2 H+ (R00421, EC 1.1.1.136). Catalysed by UDP-N-acetyl-D-glucosamine dehydrogenase: SB24_13130.
  Decaprenol phosphate + UDP-N-acetyl-D-glucosamine <=> GlcNAc-pyrophosphoryldecaprenol. UDP-N-acetyl-D-glucosamine + Decaprenol phosphate <=> UMP + GlcNAc-pyrophosphoryldecaprenol (R12075, EC 2.7.8.35). Catalysed by UDP-GlcNAc:undecaprenyl-phosphate/decaprenyl-phosphate GlcNAc-1-phosphate transferase: SB24_12355.
  1D-myo-Inositol 3-phosphate <=> myo-Inositol. 1D-myo-Inositol 3-phosphate + H2O <=> myo-Inositol + Orthophosphate (R01187, EC 3.1.3.25). Catalysed by myo-inositol-1(or 4)-monophosphatase: SB24_02430, SB24_08760.
